One subsystem of AGORA2 Sarcina nov ERR2221152, a genome-scale metabolic model of Sarcina nov ERR2221152, version 2.01: 72 reactions and 28 genes.

- N-Acetyl-beta-D-mannosaminyl-1,4-N-acetyl-D- glucosaminyldiphosphoundecaprenol + 45 CDPglycerol <-> 45 CMP + 45 H+ + Prenol-45n teichoic acid in the cytosol. CDP-glycerol polyglycerophosphate glycerophosphotransferase, no gene assigned.
- 45 D-alanine + 45 ATP + Prenol-45n teichoic acid -> 45 AMP + 45 H2O + 45 Diphosphate + Prenol-45n teichoic acid-alanine substituted in the cytosol. D-alanine-polyphosphoribitol ligase, encoded by ERR2221152.contigs.RAST.CDS.1906 and ERR2221152.contigs.RAST.CDS.1904 and ERR2221152.contigs.RAST.CDS.1908 and ERR2221152.contigs.RAST.CDS.1907.
- Peptidoglycan polymer (n-1 subunits) + Prenol-45n teichoic acid-alanine substituted <-> glycerol teichoic acid (n=45), linked, D-ala substituted + Undecaprenyl phosphate in the cytosol. Teichoic acid D-alanine substituted export, encoded by ERR2221152.contigs.RAST.CDS.1921 and ERR2221152.contigs.RAST.CDS.1920.
- UDP-N-acetyl-alpha-D-glucosamine(2-) + Undecaprenyl phosphate -> UMP + Undecaprenyl diphospho N-acetyl-glucosamine in the cytosol. UDP-N-acetylglucosamine:undecaprenylphosphate N-acetylglucosamine -1-phosphate transferase (EC 2.7.8.33), encoded by ERR2221152.contigs.RAST.CDS.742.
- H2O + 30 UDP-N-acetyl-D-galactosamine(2-) + 30 UDPglucose <-> minor teichoic acid (acetylgalactosamine glucose phosphate, n=30) + 30 UDP + 30 UMP in the cytosol. Minor teichoic acid synthesis (n=30), no gene assigned.
- 45 UDP-N-acetyl-D-galactosamine(2-) + 45 UDP-D-glucuronate <-> 45 H+ + teichuronic acid (GlcA + GalNac, 45 repeating unit) + 45 UDP + 45 UMP in the cytosol. teichuronic acid n=45 unlinked GalNAc-GlcA repeated, encoded by unknown genes and (ERR2221152.contigs.RAST.CDS.2029 or ERR2221152.contigs.RAST.CDS.2993).
- UDP-N-acetylmuramoyl-L-alanyl-gamma-D-glutamyl-L-lysyl-D-alanyl-D-alanine + Undecaprenyl phosphate -> Undecaprenyl-diphospho-N-acetylmuramoyl-L-alanyl-gamma-D-glutamyl-L-lysyl-D-alanyl-D-alanine + UMP in the cytosol. phospho-N-acetylmuramoyl-pentapeptide-transferase (gamma-glutamate) (EC 2.7.8.13), encoded by ERR2221152.contigs.RAST.CDS.3003.
- Undecaprenyl-diphospho-N-acetylmuramoyl-L-alanyl-gamma-D-glutamyl-L-lysyl-D-alanyl-D-alanine + UDP-N-acetyl-alpha-D-glucosamine(2-) -> H+ + Undecaprenyl-diphospho-N-acetylmuramoyl-(N-acetylglucosamine)-L-alanyl-gamma-D-glutamyl-L-lysyl-D-alanyl-D-alanine + UDP in the cytosol. UDP-N-acetylglucosamine-N-acetylmuramyl-(pentapeptide)pyrophosphoryl-undecaprenol N-acetylglucosamine transferase (EC 2.4.1.227), encoded by ERR2221152.contigs.RAST.CDS.306.
- ATP + Ammonium + Undecaprenyl-diphospho-N-acetylmuramoyl-(N-acetylglucosamine)-L-alanyl-gamma-D-glutamyl-L-lysyl-D-alanyl-D-alanine -> ADP + H+ + phosphate + Undecaprenyl-diphospho-N-acetylmuramoyl-(N-acetylglucosamine)-L-alanyl-D-isoglutaminyl-L-lysyl-D-alanyl-D-alanine in the cytosol. glutamine synthetase (uaaGgla) (EC 6.3.1.2), encoded by ERR2221152.contigs.RAST.CDS.3270.
- Undecaprenyl phosphate + UDP-N-acetylmuramoyl-L-alanyl-D-glutamyl-meso-2,6-diaminopimeloyl-D-alanyl-D-alanine -> Undecaprenyl-diphospho-N-acetylmuramoyl-L-alanyl-D-glutamyl-meso-2,6-diaminopimeloyl-D-alanyl-D-alanine + UMP in the cytosol. phospho-N-acetylmuramoyl-pentapeptide-transferase (meso-2,6-diaminopimelate) (EC 2.7.8.13), encoded by ERR2221152.contigs.RAST.CDS.3003.
- UDP-N-acetyl-alpha-D-glucosamine(2-) + Undecaprenyl-diphospho-N-acetylmuramoyl-L-alanyl-D-glutamyl-meso-2,6-diaminopimeloyl-D-alanyl-D-alanine -> H+ + Undecaprenyl-diphospho-N-acetylmuramoyl-(N-acetylglucosamine)-L-ala-D-glu-meso-2,6-diaminopimeloyl-D-ala-D-ala + UDP in the cytosol. UDP-N-acetylglucosamine-N-acetylmuramyl-(pentapeptide)pyrophosphoryl-undecaprenol N-acetylglucosamine transferase (EC 2.4.1.227), encoded by ERR2221152.contigs.RAST.CDS.306.
- ATP + Ammonium + Undecaprenyl-diphospho-N-acetylmuramoyl-(N-acetylglucosamine)-L-ala-D-glu-meso-2,6-diaminopimeloyl-D-ala-D-ala -> ADP + H+ + phosphate + Undecaprenyl-diphospho-N-acetylmuramoyl-(N-acetylglucosamine)-L-alanyl-D-glutaminyl-meso-2,6-diaminopimeloyl-D-alanyl-D-alanine in the cytosol. glutamine synthetase (uaagmda) (EC 6.3.1.2), encoded by ERR2221152.contigs.RAST.CDS.3270.
- Peptidoglycan polymer (n-1 subunits) + H+ + Undecaprenyl-diphospho-N-acetylmuramoyl-(N-acetylglucosamine)-L-ala-D-glu-meso-2,6-diaminopimeloyl-D-ala-D-ala -> Peptidoglycan polymer (n subunits) + CO2 + Undecaprenyl diphosphate in the cytosol. Peptidoglycan subunit synthesis, encoded by ERR2221152.contigs.RAST.CDS.2818.
- H2O + Undecaprenyl diphosphate -> H+ + phosphate + Undecaprenyl phosphate in the cytosol. undecaprenyl-diphosphatase (EC 3.6.1.27), encoded by ERR2221152.contigs.RAST.CDS.2800.
- Peptidoglycan polymer (n-1 subunits) + Prenol-45n teichoic acid-glucose substituted <-> glycerol teichoic acid (n=45), linked, glucose substituted + Undecaprenyl phosphate in the cytosol. Teichoic acid glucose substituted export, encoded by ERR2221152.contigs.RAST.CDS.1920 and ERR2221152.contigs.RAST.CDS.1921.
- Peptidoglycan polymer (n-1 subunits) + Prenol-45n teichoic acid <-> glycerol teichoic acid (n=45), linked, unsubstituted + Undecaprenyl phosphate in the cytosol. Teichoic acid unsubstituted export, encoded by ERR2221152.contigs.RAST.CDS.1920 and ERR2221152.contigs.RAST.CDS.1921.
- Prenol-45n teichoic acid + 45 UDPglucose <-> 45 H+ + Prenol-45n teichoic acid-glucose substituted + 45 UDP in the cytosol. Polyglycerol-phosphate alpha-glucosyltransferase, encoded by ERR2221152.contigs.RAST.CDS.1983.
- Acetyl-CoA + D-Glucosamine 1-phosphate -> N-Acetyl-D-glucosamine 1-phosphate + CoA + H+ in the cytosol. glucosamine-1-phosphate N-acetyltransferase (EC 2.3.1.157), encoded by ERR2221152.contigs.RAST.CDS.2191 and ERR2221152.contigs.RAST.CDS.2191.
- ATP + Ammonium + Undecaprenyl-diphospho-N-acetylmuramoyl-(N-acetylglucosamine)-L-alanyl-D-glutamyl-L-lysyl-D-alanyl-D-alanine -> ADP + H+ + phosphate + Undecaprenyl-diphospho-N-acetylmuramoyl-(N-acetylglucosamine)-L-alanyl-D-glutaminyl-L-lysyl-D-alanyl-D-alanine in the cytosol. glutamine synthetase (uaaAgld) (EC 6.3.1.2), encoded by ERR2221152.contigs.RAST.CDS.3270.
- Glycerol 3-phosphate + fa6coa,Iso-C16:0 CoA Isohexadecanoyl-CoA <-> 1-hexadecanoyl-sn-glycerol 3-phosphate + CoA in the cytosol. Hexadecanoyl(palmitoyl)-glycerol-3-phosphate O-acyltransferase, encoded by ERR2221152.contigs.RAST.CDS.3421 and unknown gene.
- 1,2-Diisoheptadecanoyl-sn-glycerol + UDPglucose <-> H+ + Monoglucosyl-1,2 diisoheptadecanoylglycerol + UDP in the cytosol. isoheptadecanoyl-UDP-glucosyltransferase (monoglucosyl), encoded by ERR2221152.contigs.RAST.CDS.2431.
- Monoglucosyl-1,2 diisoheptadecanoylglycerol + UDPglucose <-> Diglucosyl-1,2 diisoheptadecanoylglycerol + H+ + UDP in the cytosol. isoheptadecanoyl-UDP-glucosyltransferase (diglucosyl), encoded by ERR2221152.contigs.RAST.CDS.2431.
- 1,2-Diisopentadecanoyl-sn-glycerol + UDPglucose <-> H+ + Monoglucosyl-1,2 diisopentadecanoylglycerol + UDP in the cytosol. isopentadecanoyl-UDP-glucosyltransferase (monoglucosyl), encoded by ERR2221152.contigs.RAST.CDS.2431.
- Monoglucosyl-1,2 diisopentadecanoylglycerol + UDPglucose <-> Diglucosyl-1,2 diisopentadecanoylglycerol + H+ + UDP in the cytosol. isopentadecanoyl-UDP-glucosyltransferase (diglucosyl), encoded by ERR2221152.contigs.RAST.CDS.2431.
- 1,2-Diisotetradecanoyl-sn-glycerol + UDPglucose <-> H+ + Monoglucosyl-1,2 diisotetradecanoylglycerol + UDP in the cytosol. isotetradecanoyl-UDP-glucosyltransferase (monoglucosyl), encoded by ERR2221152.contigs.RAST.CDS.2431.
- Monoglucosyl-1,2 diisotetradecanoylglycerol + UDPglucose <-> Diglucosyl-1,2 diisotetradecanoylglycerol + H+ + UDP in the cytosol. isotetradecanoyl-UDP-glucosyltransferase (diglucosyl), encoded by ERR2221152.contigs.RAST.CDS.2431.
- 1,2-Diisohexadecanoyl-sn-glycerol + UDPglucose <-> H+ + Monoglucosyl-1,2 diisohexadecanoylglycerol + UDP in the cytosol. isohexadecanoyl-UDP-glucosyltransferase (monoglucosyl), encoded by ERR2221152.contigs.RAST.CDS.2431.
- Monoglucosyl-1,2 diisohexadecanoylglycerol + UDPglucose <-> Diglucosyl-1,2 diisohexadecanoylglycerol + H+ + UDP in the cytosol. isohexadecanoyl-UDP-glucosyltransferase (diglucosyl), encoded by ERR2221152.contigs.RAST.CDS.2431.
- 1,2-Diacyl-sn-glycerol (ditetradecanoyl, n-C14:0) + UDPglucose <-> H+ + Monoglucosyl-1,2 dimyristoylglycerol + UDP in the cytosol. Myristoyl-UDP-glucosyltransferase monoglucosyl, encoded by ERR2221152.contigs.RAST.CDS.2431.
- Monoglucosyl-1,2 dimyristoylglycerol + UDPglucose <-> Diglucosyl-1,2 dimyristoylglycerol + H+ + UDP in the cytosol. Myristoyl-UDP-glucosyltransferase diglucosyl, encoded by ERR2221152.contigs.RAST.CDS.2431.
- D-Glucosamine 1-phosphate <-> D-Glucosamine 6-phosphate in the cytosol. phosphoglucosamine mutase (EC 5.4.2.10), encoded by ERR2221152.contigs.RAST.CDS.1298.
- 1,2-Diacyl-sn-glycerol (dihexadecanoyl, n-C16:0) + UDPglucose <-> H+ + Monoglucosyl-1,2 dipalmitoylglycerol + UDP in the cytosol. Palmitoyl-UDP-glucosyltransferase monoglucosyl, encoded by ERR2221152.contigs.RAST.CDS.2431.
- Monoglucosyl-1,2 dipalmitoylglycerol + UDPglucose <-> Diglucosyl-1,2 dipalmitoylglycerol + H+ + UDP in the cytosol. Palmitoyl-UDP-glucosyltransferase diglucosyl, encoded by ERR2221152.contigs.RAST.CDS.2431.
- Glycerol 3-phosphate + Stearoyl-CoA (n-C18:0CoA) -> 1-octadecanoyl-sn-glycerol 3-phosphate + CoA in the cytosol. Stearoyl-glycerol-3-phosphate O-acyltransferase, encoded by ERR2221152.contigs.RAST.CDS.3421 and unknown gene.
- 1,2-Diacyl-sn-glycerol (dioctadecanoyl, n-C18:0) + UDPglucose -> H+ + Monoglucosyl-1,2 distearoylglycerol + UDP in the cytosol. Stearoyl-UDP-glucosyltransferase monoglucosyl, encoded by ERR2221152.contigs.RAST.CDS.2431.
- Monoglucosyl-1,2 distearoylglycerol + UDPglucose -> Diglucosyl-1,2 distearoylglycerol + H+ + UDP in the cytosol. Stearoyl-UDP-glucosyltransferase diglucosyl, encoded by ERR2221152.contigs.RAST.CDS.2431.
- Glycerol 3-phosphate + Tetradecanoyl-CoA (n-C14:0CoA) <-> 1-tetradecanoyl-sn-glycerol 3-phosphate + CoA in the cytosol. Tetradecanoyl-CoA(myristoyl)-glycerol-3-phosphate O-acyltransferase, encoded by unknown gene and ERR2221152.contigs.RAST.CDS.3421.
- dTDP-4-dehydro-6-deoxy-alpha-D-glucose(2-) -> dTDP-4-dehydro-6-deoxy-L-mannose(2-) in the cytosol. DTDP-4-Dehydrorhamnose 3, 5-Epimerase (EC 5.1.3.13), encoded by ERR2221152.contigs.RAST.CDS.868.
- Myristoyllipoteichoic acid (n=24), linked, unsubstituted + 24 UDPglucose <-> 24 H+ + Myristoyllipoteichoic acid (n=24), linked, glucose substituted + 24 UDP in the cytosol. Myristoyl-lipoteichoic acid synthesis n=24 linked glucose substituted, encoded by ERR2221152.contigs.RAST.CDS.1983.
- Palmitoyllipoteichoic acid (n=24), linked, unsubstituted + 24 UDPglucose <-> 24 H+ + Palmitoyllipoteichoic acid (n=24), linked, glucose substituted + 24 UDP in the cytosol. Palmitoyl-lipoteichoic acid synthesis n=24 linked glucose substituted, encoded by ERR2221152.contigs.RAST.CDS.1983.
- Stearoyllipoteichoic acid (n=24), linked, unsubstituted + 24 UDPglucose <-> 24 H+ + Stearoyllipoteichoic acid (n=24), linked, glucose substituted + 24 UDP in the cytosol. Stearoyl-lipoteichoic acsd synthesis n=24 linked glucose substituted, encoded by ERR2221152.contigs.RAST.CDS.1983.
- Anteisopentadecanoyllipoteichoic acid (n=24), linked, unsubstituted + 24 UDPglucose <-> Anteisopentadecanoyllipoteichoic acid (n=24), linked, glucose substituted + 24 H+ + 24 UDP in the cytosol. Anteisopentadecanoyl-lipoteichoic acid synthesis n=24 linked glucose substituted, encoded by ERR2221152.contigs.RAST.CDS.1983.
- Anteisoheptadecanoyllipoteichoic acid (n=24), linked, unsubstituted + 24 UDPglucose <-> Anteisoheptadecanoyllipoteichoic acid (n=24), linked, glucose substituted + 24 H+ + 24 UDP in the cytosol. Anteisoheptadecanoyl-lipoteichoic acid synthesis n=24 linked glucose substituted, encoded by ERR2221152.contigs.RAST.CDS.1983.
- Isotetradecanoyllipoteichoic acid (n=24), linked, unsubstituted + 24 UDPglucose <-> 24 H+ + Isotetradecanoyllipoteichoic acid (n=24), linked, glucose substituted + 24 UDP in the cytosol. Isotetradecanoyl-lipoteichoic acid synthesis n=24 linked glucose substituted, encoded by ERR2221152.contigs.RAST.CDS.1983.
- Isopentadecanoyllipoteichoic acid (n=24), linked, unsubstituted + 24 UDPglucose <-> 24 H+ + Isopentadecanoyllipoteichoic acid (n=24), linked, glucose substituted + 24 UDP in the cytosol. Isopentadecanoyl-lipoteichoic acid synthesis n=24 linked glucose substituted, encoded by ERR2221152.contigs.RAST.CDS.1983.
- Isohexadecanoyllipoteichoic acid (n=24), linked, unsubstituted + 24 UDPglucose <-> 24 H+ + Isohexadecanoyllipoteichoic acid (n=24), linked, glucose substituted + 24 UDP in the cytosol. Isohexadecanoyl-lipoteichoic acid synthesis n=24 linked glucose substituted, encoded by ERR2221152.contigs.RAST.CDS.1983.
- Isoheptadecanoyllipoteichoic acid (n=24), linked, unsubstituted + 24 UDPglucose <-> 24 H+ + Isoheptadecanoyllipoteichoic acid (n=24), linked, glucose substituted + 24 UDP in the cytosol. Isoheptadecanoyl-lipoteichoic acid synthesis n=24 linked glucose substituted, encoded by ERR2221152.contigs.RAST.CDS.1983.
- 24 D-alanine + 24 ATP + Myristoyllipoteichoic acid (n=24), linked, unsubstituted -> 24 AMP + 24 H2O + Myristoyllipoteichoic acid (n=24), linked, D-alanine substituted + 24 Diphosphate in the cytosol. Myristoyl-lipoteichoic acid synthesis n=24 unlinked D-alanine substituted, encoded by ERR2221152.contigs.RAST.CDS.1904.
- 24 D-alanine + 24 ATP + Palmitoyllipoteichoic acid (n=24), linked, unsubstituted -> 24 AMP + 24 H2O + Palmitoyllipoteichoic acid (n=24), linked, D-alanine substituted + 24 Diphosphate in the cytosol. Palmitoyl-lipoteichoic acid synthesis n=24 unlinked D-alanine substituted, encoded by ERR2221152.contigs.RAST.CDS.1904.
- 24 D-alanine + 24 ATP + Stearoyllipoteichoic acid (n=24), linked, unsubstituted -> 24 AMP + 24 H2O + 24 Diphosphate + Stearoyllipoteichoic acid (n=24), linked, D-alanine substituted in the cytosol. Stearoyl-lipoteichoic acid synthesis n=24 unlinked D-alanine substituted, encoded by ERR2221152.contigs.RAST.CDS.1904.
- Anteisopentadecanoyllipoteichoic acid (n=24), linked, unsubstituted + 24 D-alanine + 24 ATP -> Anteisopentadecanoyllipoteichoic acid (n=24), linked, D-alanine substituted + 24 AMP + 24 H2O + 24 Diphosphate in the cytosol. Anteisopentadecanoyl-lipoteichoic acid synthesis n=24 unlinked D-alanine substituted, encoded by ERR2221152.contigs.RAST.CDS.1904.
- Anteisoheptadecanoyllipoteichoic acid (n=24), linked, unsubstituted + 24 D-alanine + 24 ATP -> Anteisoheptadecanoyllipoteichoic acid (n=24), linked, D-alanine substituted + 24 AMP + 24 H2O + 24 Diphosphate in the cytosol. Anteisoheptadecanoyl-lipoteichoic acid synthesis n=24 unlinked D-alanine substituted, encoded by ERR2221152.contigs.RAST.CDS.1904.
- 24 D-alanine + 24 ATP + Isotetradecanoyllipoteichoic acid (n=24), linked, unsubstituted -> 24 AMP + 24 H2O + Isotetradecanoyllipoteichoic acid (n=24), linked, D-alanine substituted + 24 Diphosphate in the cytosol. Isotetradecanoyl-lipoteichoic acid synthesis n=24 unlinked D-alanine substituted, encoded by ERR2221152.contigs.RAST.CDS.1904.
- 24 D-alanine + 24 ATP + Isopentadecanoyllipoteichoic acid (n=24), linked, unsubstituted -> 24 AMP + 24 H2O + Isopentadecanoyllipoteichoic acid (n=24), linked, D-alanine substituted + 24 Diphosphate in the cytosol. Isopentadecanoyl-lipoteichoic acid synthesis n=24 unlinked D-alanine substituted, encoded by ERR2221152.contigs.RAST.CDS.1904.
- 24 D-alanine + 24 ATP + Isohexadecanoyllipoteichoic acid (n=24), linked, unsubstituted -> 24 AMP + 24 H2O + Isohexadecanoyllipoteichoic acid (n=24), linked, D-alanine substituted + 24 Diphosphate in the cytosol. Isohexadecanoyl-lipoteichoic acid synthesis n=24 unlinked D-alanine substituted, encoded by ERR2221152.contigs.RAST.CDS.1904.
- 24 D-alanine + 24 ATP + Isoheptadecanoyllipoteichoic acid (n=24), linked, unsubstituted -> 24 AMP + 24 H2O + Isoheptadecanoyllipoteichoic acid (n=24), linked, D-alanine substituted + 24 Diphosphate in the cytosol. Isoheptadecanoyl-lipoteichoic acid synthesis n=24 unlinked D-alanine substituted, encoded by ERR2221152.contigs.RAST.CDS.1904.
- Myristoyllipoteichoic acid (n=24), linked, unsubstituted + 24 UDP-N-acetyl-alpha-D-glucosamine(2-) <-> 24 H+ + Myristoyllipoteichoic acid (n=24), linked, N-acetyl-D-glucosamine + 24 UDP in the cytosol. myristoyl-lipoteichoic acid synthesis (n=24), linked, N-acetylglucosamine substituted (EC 2.7.8.-), encoded by ERR2221152.contigs.RAST.CDS.742.
- Palmitoyllipoteichoic acid (n=24), linked, unsubstituted + 24 UDP-N-acetyl-alpha-D-glucosamine(2-) <-> 24 H+ + Palmitoyllipoteichoic acid (n=24), linked, N-acetyl-D-glucosamine + 24 UDP in the cytosol. palmitoyl-lipoteichoic acid synthesis (n=24), linked, N-acetylglucosamine substituted (EC 2.7.8.-), encoded by ERR2221152.contigs.RAST.CDS.742.
- Stearoyllipoteichoic acid (n=24), linked, unsubstituted + 24 UDP-N-acetyl-alpha-D-glucosamine(2-) <-> 24 H+ + Stearoyllipoteichoic acid (n=24), linked, N-acetyl-D-glucosamine + 24 UDP in the cytosol. stearoyl-lipoteichoic acid synthesis (n=24), linked, N-acetylglucosamine substituted (EC 2.7.8.-), encoded by ERR2221152.contigs.RAST.CDS.742.
- Anteisopentadecanoyllipoteichoic acid (n=24), linked, unsubstituted + 24 UDP-N-acetyl-alpha-D-glucosamine(2-) <-> Anteisopentadecanoyllipoteichoic acid (n=24), linked, N-acetyl-D-glucosamine + 24 H+ + 24 UDP in the cytosol. anteisopentadecanoyl-lipoteichoic acid synthesis (n=24), linked, N-acetylglucosamine substituted (EC 2.7.8.-), encoded by ERR2221152.contigs.RAST.CDS.742.
- Anteisoheptadecanoyllipoteichoic acid (n=24), linked, unsubstituted + 24 UDP-N-acetyl-alpha-D-glucosamine(2-) <-> Anteisoheptadecanoyllipoteichoic acid (n=24), linked, N-acetyl-D-glucosamine + 24 H+ + 24 UDP in the cytosol. anteisoheptadecanoyl-lipoteichoic acid synthesis (n=24), linked, N-acetylglucosamine substituted (EC 2.7.8.-), encoded by ERR2221152.contigs.RAST.CDS.742.
- Isotetradecanoyllipoteichoic acid (n=24), linked, unsubstituted + 24 UDP-N-acetyl-alpha-D-glucosamine(2-) <-> 24 H+ + Isotetradecanoyllipoteichoic acid (n=24), linked, N-acetyl-D-glucosamine + 24 UDP in the cytosol. isotetradecanoyl-lipoteichoic acid synthesis (n=24), linked, N-acetylglucosamine substituted (EC 2.7.8.-), encoded by ERR2221152.contigs.RAST.CDS.742.
- Isopentadecanoyllipoteichoic acid (n=24), linked, unsubstituted + 24 UDP-N-acetyl-alpha-D-glucosamine(2-) <-> 24 H+ + Isopentadecanoyllipoteichoic acid (n=24), linked, N-acetyl-D-glucosamine + 24 UDP in the cytosol. isopentadecanoyl-lipoteichoic acid synthesis (n=24), linked, N-acetylglucosamine substituted (EC 2.7.8.-), encoded by ERR2221152.contigs.RAST.CDS.742.
- Isohexadecanoyllipoteichoic acid (n=24), linked, unsubstituted + 24 UDP-N-acetyl-alpha-D-glucosamine(2-) <-> 24 H+ + Isohexadecanoyllipoteichoic acid (n=24), linked, N-acetyl-D-glucosamine + 24 UDP in the cytosol. isohexadecanoyl-lipoteichoic acid synthesis (n=24), linked, N-acetylglucosamine substituted (EC 2.7.8.-), encoded by ERR2221152.contigs.RAST.CDS.742.
- Isoheptadecanoyllipoteichoic acid (n=24), linked, unsubstituted + 24 UDP-N-acetyl-alpha-D-glucosamine(2-) <-> 24 H+ + Isoheptadecanoyllipoteichoic acid (n=24), linked, N-acetyl-D-glucosamine + 24 UDP in the cytosol. isoheptadecanoyl-lipoteichoic acid synthesis (n=24), linked, N-acetylglucosamine substituted (EC 2.7.8.-), encoded by ERR2221152.contigs.RAST.CDS.742.
- H+ + NADPH + UDP-N-acetyl-3-O-(1-carboxyvinyl)-D-glucosamine -> NADP+ + UDP-N-acetylmuramate in the cytosol. UDP-N-acetylenolpyruvoylglucosamine reductase (EC 1.1.1.158), encoded by ERR2221152.contigs.RAST.CDS.866.
- L-alanine + ATP + UDP-N-acetylmuramate -> ADP + H+ + phosphate + UDP-N-acetylmuramoyl-L-alanine in the cytosol. UDP-N-acetylmuramoyl-L-alanine synthetase (EC 6.3.2.8), encoded by ERR2221152.contigs.RAST.CDS.2188.
- ATP + D-Glutamate + UDP-N-acetylmuramoyl-L-alanine -> ADP + H+ + phosphate + UDP-N-acetylmuramoyl-L-alanyl-D-glutamate in the cytosol. UDP-N-acetylmuramoyl-L-alanyl-D-glutamate synthetase (EC 6.3.2.9), encoded by ERR2221152.contigs.RAST.CDS.2218.
- meso-2,6-Diaminoheptanedioate + ATP + UDP-N-acetylmuramoyl-L-alanyl-D-glutamate -> ADP + H+ + phosphate + UDP-N-acetylmuramoyl-L-alanyl-D-gamma-glutamyl-meso-2,6-diaminopimelate in the cytosol. UDP-N-acetylmuramoyl-L-alanyl-D-glutamyl-meso-2,6-diaminopimelate synthetase (EC 6.3.2.13), encoded by ERR2221152.contigs.RAST.CDS.3001.
- D-Alanyl-D-alanine + ATP + UDP-N-acetylmuramoyl-L-alanyl-D-gamma-glutamyl-meso-2,6-diaminopimelate -> ADP + H+ + phosphate + UDP-N-acetylmuramoyl-L-alanyl-D-glutamyl-meso-2,6-diaminopimeloyl-D-alanyl-D-alanine in the cytosol. UDP-N-acetylmuramoyl-L-alanyl-D-glutamyl-meso-2,6-diaminopimeloyl-D-alanyl-D-alanine synthetase (EC 6.3.2.15), no gene assigned.
- Farnesyl diphosphate + 8 Isopentenyl diphosphate -> 8 Diphosphate + Undecaprenyl diphosphate in the cytosol. Undecaprenyl diphosphate synthase (EC 2.5.1.31), encoded by ERR2221152.contigs.RAST.CDS.3446 or ERR2221152.contigs.RAST.CDS.1799.
- 2-Octaprenyl-6-methoxy-1,4-benzoquinone + S-Adenosyl-L-methionine -> 2-Octaprenyl-3-methyl-6-methoxy-1,4-benzoquinone + S-Adenosyl-L-homocysteine + H+ in the cytosol. URFGTT (EC 2.1.1.-), encoded by ERR2221152.contigs.RAST.CDS.3652 or ERR2221152.contigs.RAST.CDS.3545.

Genes: ERR2221152.contigs.RAST.CDS.742, ERR2221152.contigs.RAST.CDS.1906, ERR2221152.contigs.RAST.CDS.1904, ERR2221152.contigs.RAST.CDS.1908, ERR2221152.contigs.RAST.CDS.1907, ERR2221152.contigs.RAST.CDS.2191, ERR2221152.contigs.RAST.CDS.3270, ERR2221152.contigs.RAST.CDS.3421, ERR2221152.contigs.RAST.CDS.2431, ERR2221152.contigs.RAST.CDS.3003, ERR2221152.contigs.RAST.CDS.2818, ERR2221152.contigs.RAST.CDS.1298, ERR2221152.contigs.RAST.CDS.1983, ERR2221152.contigs.RAST.CDS.868, ERR2221152.contigs.RAST.CDS.1921, ERR2221152.contigs.RAST.CDS.1920, ERR2221152.contigs.RAST.CDS.2029, ERR2221152.contigs.RAST.CDS.2993, ERR2221152.contigs.RAST.CDS.3001, ERR2221152.contigs.RAST.CDS.306, ERR2221152.contigs.RAST.CDS.2218, ERR2221152.contigs.RAST.CDS.2188, ERR2221152.contigs.RAST.CDS.866, ERR2221152.contigs.RAST.CDS.2800, ERR2221152.contigs.RAST.CDS.3446, ERR2221152.contigs.RAST.CDS.1799, ERR2221152.contigs.RAST.CDS.3652, ERR2221152.contigs.RAST.CDS.3545

Subsystem: Cell wall biosynthesis